One subsystem of Streptomyces_coelicolor_A3(2)_SEED_model (yw595/SEED), a genome-scale metabolic model of Streptomyces coelicolor A3(2): 7 reactions and 15 genes.

- ATP + Glycerol <-> ADP + Glycerol-3-phosphate in the cytosol. ATP:glycerol 3-phosphotransferase (EC 2.7.1.30), encoded by (peg.1627) or (peg.482) or (peg.6939).
- H2O + Glycerophosphoethanolamine <-> Glycerol-3-phosphate + Aminoethanol in the cytosol. sn-Glycero-3-phosphoethanolamine glycerophosphohydrolase (EC 3.1.4.46), encoded by (peg.1057) or (peg.1386) or (peg.1532) or (peg.1935) or (peg.3933) or (peg.5610) or (peg.7481).
- NAD + Glycerol-3-phosphate <-> NADH + H+ + Glycerone-phosphate in the cytosol. sn-Glycerol-3-phosphate:NAD+ 2-oxidoreductase (EC 1.1.1.8), encoded by peg.5512.
- FAD + Glycerol-3-phosphate <-> Glycerone-phosphate + FADH2 in the cytosol. sn-Glycerol-3-phosphate:(acceptor) 2-oxidoreductase (EC 1.1.99.5), encoded by (peg.1628) or (peg.640) or (peg.6940).
- NADP + Glycerol-3-phosphate <-> NADPH + H+ + Glycerone-phosphate in the cytosol. sn-Glycerol-3-phosphate:NADP+ 2-oxidoreductase (EC 1.1.1.94), encoded by peg.5512.
- H2O + Glycerophosphocholine <-> Glycerol-3-phosphate + Choline in the cytosol. sn-Glycero-3-phosphocholine glycerophosphohydrolase (EC 3.1.4.46), encoded by (peg.1057) or (peg.1386) or (peg.1532) or (peg.1935) or (peg.3933) or (peg.5610) or (peg.7481).
- NAD + Glycerol <-> NADH + H+ + Glycerone in the cytosol. Glycerol:NAD+ oxidoreductase (EC 1.1.1.6), encoded by peg.6691.

Genes: peg.1627, peg.482, peg.6939, peg.1057, peg.1386, peg.1532, peg.1935, peg.3933, peg.5610, peg.7481, peg.6691, peg.5512, peg.1628, peg.640, peg.6940

Subsystem: Glycerol and Glycerol-3-phosphate Uptake and Utilization